One subsystem of Chlamydomonas_reinhardtii_SEED_model (FarukEfe/McMasterU-iGEM-2025-Modelling), a genome-scale metabolic model of Chlamydomonas reinhardtii: 22 reactions and 8 genes.
The model file names no subsystems; reactions are grouped by the subsystem or pathway that their identifiers have in BiGG, VMH, KEGG or MetaCyc, so a group may be only a fragment of its pathway.

1. NAD+ phosphohydrolase, EC 3.6.1.22, 3.6.1.9
   H2O + NAD => AMP + 2 H+ + Nicotinamide ribonucleotide  (cytosol_0)
   Genes: Cre08.g367800.t1.2

2. ATP:nicotinamide-nucleotide adenylyltransferase, EC 2.7.7.1, 2.7.7.18
   ATP + Nicotinamide ribonucleotide <=> NAD + PPi  (cytosol_0)
   Genes: unknown gene

3. Nicotinamide D-ribonucleotide phosphoribohydrolase, EC 3.2.2.14, 3.2.2.6
   H2O + Nicotinamide ribonucleotide => H+ + ribose-5-phosphate + Nicotinamide  (cytosol_0)
   Genes: unknown gene

4. Nicotinamide amidohydrolase, EC 3.5.1.19, 3.5.1.4
   H2O + Nicotinamide => NH3 + Niacin  (cytosol_0)
   Genes: Cre16.g674650.t1.2

5. S-Adenosyl-L-methionine:nicotinate N-methyltransferase, EC 2.1.1.7
   S-Adenosyl-L-methionine + Niacin <=> S-Adenosyl-homocysteine + Gynesine  (cytosol_0)
   Genes: unknown gene

6. Nicotinate D ribonucleotide diphosphate phosphoribosyltransferase, EC 2.4.2.11
   PRPP + Niacin => PPi + Nicotinate ribonucleotide  (cytosol_0)
   Genes: unknown gene

7. ATP:nicotinamide-nucleotide adenylyltransferase, EC 2.7.7.1, 2.7.7.18
   ATP + Nicotinate ribonucleotide <=> PPi + Deamido-NAD  (cytosol_0)
   Genes: unknown gene

8. deamido NAD plus ammonia ligase AMP forming, EC 6.3.1.5, 6.3.5.1
   ATP + NH3 + Deamido-NAD => NAD + PPi + AMP + 2 H+  (cytosol_0)
   Genes: Cre10.g435250.t1.1

9. Nicotinamide ribonucleotide phosphohydrolase, EC 3.1.3.5
   H2O + Nicotinamide ribonucleotide <=> Phosphate + N-Ribosylnicotinamide  (cytosol_0)
   Genes: Cre10.g436500.t1.2

10. ATP:N-ribosylnicotinamide 5'-phosphotransferase, EC 2.7.1.22
   ATP + N-Ribosylnicotinamide => ADP + H+ + Nicotinamide ribonucleotide  (cytosol_0)
   Genes: unknown gene

11. NAD+ phosphohydrolase, EC 3.6.1.22, 3.6.1.9
   H2O + NAD => AMP + 2 H+ + Nicotinamide ribonucleotide  (stroma_0)
   Genes: unknown gene

12. ATP:NAD+ 2'-phosphotransferase, EC 2.7.1.23
   ATP + NAD => NADP + ADP + H+  (cytosol_0)
   Genes: Cre07.g322950.t1.2

13. ATP:NAD+ 2'-phosphotransferase, EC 2.7.1.23
   ATP + NAD => NADP + ADP + H+  (stroma_0)
   Genes: Cre07.g322950.t1.2

14. NADPH:NAD+ oxidoreductase (B-specific), EC 1.6.1.1, 1.6.1.2, 1.6.1.3
   NAD + NADPH <=> NADH + NADP  (cytosol_0)
   Genes: unknown gene

15. NADP plus 2 phosphohydrolase, EC 3.1.3.-, 3.1.3.2
   H2O + NADP <=> NAD + Phosphate  (cytosol_0)
   Genes: unknown gene

16. L aspartate oxygen oxidoreductase, EC 1.4.3.16
   O2 + L-Aspartate => H2O2 + H+ + Iminoaspartate  (cytosol_0)
   Genes: Cre12.g528450.t1.2

17. glycerone phosphate iminosuccinate alkyltransferase cyclizing, EC 2.5.1.72
   2 H2O + Phosphate + Quinolinate <=> Glycerone-phosphate + Iminoaspartate  (cytosol_0)
   Genes: Cre06.g251450.t1.1

18. L aspartate oxygen oxidoreductase d0, EC 1.4.3.16
   O2 + L-Aspartate => H2O2 + H+ + Iminoaspartate  (stroma_0)
   Genes: Cre12.g528450.t1.2

19. glycerone phosphate iminosuccinate alkyltransferase cyclizing d0, EC 2.5.1.72
   2 H2O + Phosphate + Quinolinate <=> Glycerone-phosphate + Iminoaspartate  (stroma_0)
   Genes: Cre06.g251450.t1.1

20. ATP beta D ribosylnicotinate 5 phosphotransferase, EC 2.7.1.173, 2.7.1.22
   ATP + Nicotinate D-ribonucleoside => ADP + H+ + Nicotinate ribonucleotide  (cytosol_0)
   Genes: unknown gene

21. Nicotinate nucleotide pyrophosphate phosphoribosyltransferase carboxylating, EC 2.4.2.19
   H+ + PRPP + Quinolinate => CO2 + PPi + Nicotinate ribonucleotide  (cytosol_0)
   Genes: Cre02.g141200.t1.2

22. Nicotinate nucleotide pyrophosphate phosphoribosyltransferase carboxylating d0, EC 2.4.2.19
   H+ + PRPP + Quinolinate => CO2 + PPi + Nicotinate ribonucleotide  (stroma_0)
   Genes: Cre02.g141200.t1.2

Subsystem: Nicotinate and nicotinamide metabolism